One subsystem of Gut microbiome atlas model msp_0877, a genome-scale metabolic model of Massiliomicrobiota timonensis (metagenomic species pangenome msp_0877): 10 reactions.
The model file names no subsystems; reactions are grouped by the subsystem or pathway that their identifiers have in BiGG, VMH, KEGG or MetaCyc, so a group may be only a fragment of its pathway.

1. Glycerol:NAD+ oxidoreductase, EC 1.1.1.1, 1.1.1.2, 1.1.1.21, 1.1.1.72
   NADH + H+ + D-Glyceraldehyde => NAD + Glycerol  (cytosol)

2. ATP:glycerol 3-phosphotransferase, EC 2.7.1.30
   ATP + Glycerol => ADP + Glycerol-3-phosphate  (cytosol)

3. acyl-CoA:sn-glycerol-3-phosphate 1-O-acyltransferase, EC 2.3.1.15
   Glycerol-3-phosphate + Acyl-CoA => CoA + 1-Acyl-sn-glycerol 3-phosphate  (cytosol)

4. 1-acylglycerol-3-phosphate O-acyltransferase, EC 2.3.1.51
   1-Acyl-sn-glycerol 3-phosphate + Acyl-CoA => CoA + 1,2-diacyl-sn-glycerol 3-phosphate  (cytosol)

5. Glycerol:NADP+ oxidoreductase, EC 1.1.1.1, 1.1.1.2, 1.1.1.21, 1.1.1.72
   NADPH + H+ + D-Glyceraldehyde => NADP + Glycerol  (cytosol)

6. D-Glyceraldehyde:NAD+ oxidoreductase, EC 1.2.1.3
   H2O + NAD + D-Glyceraldehyde => NADH + 2 H+ + Glycerate  (cytosol)

7. ATP:1,2-diacylglycerol 3-phosphotransferase, EC 2.7.1.107
   ATP + 1,2-Diacyl-sn-glycerol => ADP + 1,2-diacyl-sn-glycerol 3-phosphate  (cytosol)

8. 1,2-Diacyl-sn-glycerol acylhydrolase, EC 3.1.1.3, 3.1.1.79
   H2O + 1,2-Diacyl-sn-glycerol => Carboxylic acid + H+ + Glyceride  (cytosol)

9. Glycerol-ester acylhydrolase, EC 3.1.1.23, 3.1.1.79
   H2O + Glyceride => Carboxylic acid + H+ + Glycerol  (cytosol)

10. Digalactosyl-diacylglycerol galactohydrolase, EC 3.2.1.22
   H2O + DGDG => Galactose + MGDG  (cytosol)

Subsystem: Glycerolipid metabolism